# Fructose and mannose metabolism - Campylobacter jejuni subsp. jejuni M1
KEGG pathway cjm00051
Organism: Campylobacter jejuni subsp. jejuni M1 (Prokaryotes > Bacteria > Campylobacterota > Campylobacter)
Derived from the reference map by orthology, which does not show that the pathway is active here.
Class: Metabolism > Carbohydrate metabolism

Reactions
* D-Mannose 6-phosphate <=> D-Mannose 1-phosphate (R01818, EC 5.4.2.8). Catalysed by phosphomannomutase / phosphoglucomutase: algC (CJM1_1364).
* D-Fructose 1,6-bisphosphate => D-Fructose 6-phosphate. D-Fructose 1,6-bisphosphate + H2O <=> D-Fructose 6-phosphate + Orthophosphate (R00762, EC 3.1.3.11). Catalysed by fructose-1,6-bisphosphatase I: fbp (CJM1_0812).
* D-Fructose 1,6-bisphosphate <=> D-Glyceraldehyde 3-phosphate. D-Fructose 1,6-bisphosphate <=> Glycerone phosphate + D-Glyceraldehyde 3-phosphate (R01068, EC 4.1.2.13). Catalysed by fructose-bisphosphate aldolase, class II: fba (CJM1_0574).
* D-Glyceraldehyde 3-phosphate <=> Glycerone phosphate (R01015, EC 5.3.1.1). Catalysed by triosephosphate isomerase (TIM): tpiA (CJM1_1358).
* D-Fructose 1-phosphate <=> Glycerone phosphate + D-Glyceraldehyde (R02568, EC 4.1.2.13). Catalysed by fructose-bisphosphate aldolase, class II: fba.
* D-Allose 6-phosphate <=> D-Allulose 6-phosphate (R09030, EC 5.3.1.6). Catalysed by ribose 5-phosphate isomerase B: rpiB (CJM1_0889).
